output_orthofinder_from_UTI89 (PaulineGHG/aucomana): Entner-Doudoroff pathway I
Organism: an organism or community that the file does not name
6 reactions and 9 genes.

1. enolase
   2-phospho-D-glycerate <=> H2O + phosphoenolpyruvate  (cytosol)
   Genes: ECIAI1_2887

2. pyruvate kinase II
   H+ + phosphoenolpyruvate + ADP => pyruvate + ATP  (cytosol)
   Genes: (ECIAI1_1927) or (ECIAI1_1728)

3. glyceraldehyde-3-phosphate dehydrogenase A
   D-glyceraldehyde 3-phosphate + phosphate + NAD+ <=> H+ + 3-phospho-D-glyceroyl phosphate + NADH  (cytosol)
   Genes: (ECIAI1_1843) or (ECIAI1_1411)

4. phosphoglycerate kinase
   3-phospho-D-glycerate + ATP <=> 3-phospho-D-glyceroyl phosphate + ADP  (cytosol)
   Genes: ECIAI1_3046

5. glucose-6-phosphate dehydrogenase
   D-glucopyranose 6-phosphate + NADP+ => 6-phospho D-glucono-1,5-lactone + NADPH + H+  (cytosol)
   Genes: ECIAI1_1925

6. phosphoglycerate mutase 1
   2-phospho-D-glycerate <=> 3-phospho-D-glycerate  (cytosol)
   Genes: (ECIAI1_0723) or (ECIAI1_4620)

Genes: ECIAI1_2887, ECIAI1_1843, ECIAI1_1411, ECIAI1_1925, ECIAI1_1927, ECIAI1_1728, ECIAI1_3046, ECIAI1_0723, ECIAI1_4620